Glyoxylate Metabolism in an organism or community that the file does not name
Subsystem of SRR9275485.asm1 (Gibbons-Lab/2021_microbiome_course_data), a genome-scale metabolic model of an organism or community that the file does not name. It holds 5 reactions and 4 genes.
The model file names no subsystems; reactions are grouped by the subsystem or pathway that their identifiers have in BiGG, VMH, KEGG or MetaCyc, so a group may be only a fragment of its pathway.

1. 4HGLSD, EC 1.2.1.88
   L 4 Hydroxyglutamate semialdehyde + H2O + NAD+ <=> L erythro 4 Hydroxyglutamate + 2 H+ + NADH  (cytosol)
   Genes: k141_136_31

2. Dehydroglycine Hydratase (DHGLYH)
   Dehydroglycine + H2O + H+ => Glyoxylate + Ammonium  (cytosol)
   Genes: none (spontaneous)

3. Glycolate dehydrogenase (NAD) (GLYCLTDx), EC 1.1.1.26, 1.1.1.29, 1.1.1.79
   Glyoxylate + H+ + NADH => Glycolate + NAD+  (cytosol)
   Genes: k141_100_65 or k141_13_14

4. Glycolate dehydrogenase (NADP) (GLYCLTDy), EC 1.1.1.79
   Glyoxylate + H+ + NADPH => Glycolate + NADP+  (cytosol)
   Genes: k141_100_65

5. Glycerate kinase (GLYCK), EC 2.7.1.31
   ATP + (R)-Glycerate => 3-Phospho-D-glycerate + ADP + H+  (cytosol)
   Genes: k141_95_18